A KEGG organism pathway
Organism: Cellulomonas sp. ES6 (Prokaryotes > Bacteria > Actinomycetota > Cellulomonas)
Projected from a reference pathway through KEGG orthologs, so not all of it need apply to this organism.
Only part of this genome's gene assignments is listed here.

## Reactions
  6-(Hydroxymethyl)-7,8-dihydropterin => 6-Hydroxymethyl-7,8-dihydropterin diphosphate. ATP + 6-(Hydroxymethyl)-7,8-dihydropterin <=> AMP + 6-Hydroxymethyl-7,8-dihydropterin diphosphate (R03503, EC 2.7.6.3). Catalysed by 2-amino-4-hydroxy-6-hydroxymethyldihydropteridine diphosphokinase: folK (P9841_08470).
  GTP => 2,5-Diamino-6-(5-phospho-D-ribosylamino)pyrimidin-4(3H)-one. GTP + 4 H2O <=> Formate + 2,5-Diamino-6-(5-phospho-D-ribosylamino)pyrimidin-4(3H)-one + 2 Orthophosphate (R00425, EC 3.5.4.25). Catalysed by 3,4-dihydroxy 2-butanone 4-phosphate synthase / GTP cyclohydrolase II: ribB (P9841_01155).

The pathway described above: Folate biosynthesis - Cellulomonas sp. ES6
KEGG pathway cele00790
Class: Metabolism > Metabolism of cofactors and vitamins
